bin.5.strict (franciscozorrilla/metaGEM): Threonine and Lysine Metabolism
Organism: an organism or community that the file does not name
8 reactions and 3 genes.
The model file names no subsystems; reactions are grouped by the subsystem or pathway that their identifiers have in BiGG, VMH, KEGG or MetaCyc, so a group may be only a fragment of its pathway.

reaction | equation | compartment | EC | gene rule | PMID
Aspartate kinase | L-Aspartate + ATP <-> 4-Phospho-L-aspartate + ADP | cytosol | 2.7.2.4 | - | -
Diaminopimelate epimerase | LL-2,6-Diaminoheptanedioate <-> Meso-2,6-Diaminoheptanedioate | cytosol | 5.1.1.7 | - | -
Diaminopimelate decarboxylase | Meso-2,6-Diaminoheptanedioate + H+ -> CO2 + L-Lysine | cytosol | 4.1.1.20 | NODE_69_length_9631_cov_3_483500 | -
Homoserine dehydrogenase (NADPH) | L-Homoserine + Nicotinamide adenine dinucleotide phosphate <-> L-Aspartate 4-semialdehyde + H+ + Nicotinamide adenine dinucleotide phosphate - reduced | cytosol | 1.1.1.3 | - | -
Dihydrodipicolinate synthase | L-Aspartate 4-semialdehyde + Pyruvate -> 2,3-Dihydrodipicolinate + H+ + 2 H2O | cytosol | - | NODE_150_length_4144_cov_2_673514 | -
Dihydrodipicolinate reductase (NADPH) | 2,3-Dihydrodipicolinate + H+ + Nicotinamide adenine dinucleotide phosphate - reduced -> Nicotinamide adenine dinucleotide phosphate + 2,3,4,5-Tetrahydrodipicolinate | cytosol | 1.3.1.26 | - | -
Homoserine kinase | ATP + L-Homoserine -> ADP + H+ + O-Phospho-L-homoserine | cytosol | 2.7.1.39 | - | -
Threonine synthase | H2O + O-Phospho-L-homoserine -> Phosphate + L-Threonine | cytosol | 4.2.3.1 | NODE_225_length_1229_cov_3_672061 | -